Galactose metabolism in Porphyromonas asaccharolytica (metagenomic species pangenome msp_1570)
Subsystem of Gut microbiome atlas model msp_1570, a genome-scale metabolic model of Porphyromonas asaccharolytica (metagenomic species pangenome msp_1570). It holds 16 reactions.
The model file names no subsystems; reactions are grouped by the subsystem or pathway that their identifiers have in BiGG, VMH, KEGG or MetaCyc, so a group may be only a fragment of its pathway.

1. UDPglucose 4-epimerase (rxn00214), EC 5.1.3.2
   UDP-glucose <-> UDP-galactose  (cytosol)

2. Galactosylglycerol galactohydrolase (rxn00819), EC 3.2.1.22
   H2O + Galactosylglycerol -> Glycerol + Galactose  (cytosol)

3. 1-alpha-D-Galactosyl-myo-inositol galactohydrolase (rxn00890), EC 3.2.1.22
   H2O + Galactinol -> Galactose + L-Inositol  (cytosol)

4. Epimelibiose galactohydrolase (rxn00977), EC 3.2.1.22
   H2O + Epimelibiose -> Galactose + D-Mannose  (cytosol)

5. Melibiitol galactohydrolase (rxn02093), EC 3.2.1.22
   H2O + Melibiitol -> Galactose + Sorbitol  (cytosol)

6. D-Galactose 6-phosphate ketol-isomerase (rxn02318), EC 5.3.1.26
   6-Phospho-D-galactose <-> D-Tagatose 6-phosphate  (cytosol)

7. ATP:D-tagatose-6-phosphate 1-phosphotransferase (rxn02314), EC 2.7.1.11, 2.7.1.144, 2.7.1.145, 2.7.1.56
   ATP + D-Tagatose 6-phosphate -> ADP + D-Tagatose 1,6-biphosphate  (cytosol)

8. ITP:D-Tagatose 6-phosphate 1-phosphotransferase (rxn02317), EC 2.7.1.11
   ITP + D-Tagatose 6-phosphate <-> IDP + D-Tagatose 1,6-biphosphate  (cytosol)

9. CTP:D-Tagatose 6-phosphate 1-phosphotransferase (rxn02315), EC 2.7.1.11
   CTP + D-Tagatose 6-phosphate -> CDP + D-Tagatose 1,6-biphosphate  (cytosol)

10. UTP:D-Tagatose 6-phosphate 1-phosphotransferase (rxn02316), EC 2.7.1.11
   UTP + D-Tagatose 6-phosphate -> UDP + D-Tagatose 1,6-biphosphate  (cytosol)

11. a-galactosidase (stachyose) (rxn02596), EC 3.2.1.22
   H2O + Stachyose -> Galactose + Melitose  (cytosol)

12. Raffinose galactohydrolase (rxn00818), EC 3.2.1.22
   H2O + Melitose -> Sucrose + Galactose  (cytosol)

13. alpha-D-Glucoside glucohydrolase (rxn00575), EC 3.2.1.20, 3.2.1.26, 3.2.1.48
   H2O + Sucrose -> D-Glucose + D-Fructose  (cytosol)

14. rxn03838, EC 3.2.1.22
   H2O + Manninotriose -> Galactose + Melibiose  (cytosol)

15. alpha-D-Glucoside glucohydrolase (rxn00817), EC 3.2.1.20, 3.2.1.22
   H2O + Melibiose -> D-Glucose + Galactose  (cytosol)

16. Protein-N(pai)-phosphohistidine:sugar N(pai)-phosphotransferase (rxn06934), EC 2.7.1.69
   H+ + Dulcose + Protein N-pros-phosphohistidine -> Galactitol 1-phosphate + Protein histidine  (cytosol)